A KEGG organism pathway
Organism: Labrus mixtus (cuckoo wrasse) (Eukaryotes > Animals > Fishes > other Teleostei)
Projected from a reference pathway through KEGG orthologs, so not all of it need apply to this organism.

[Reaction sequence 1]
Step 1: UDP-N-acetyl-alpha-D-glucosamine => N-Acetyl-D-mannosamine. UDP-N-acetyl-alpha-D-glucosamine + H2O <=> N-Acetyl-D-mannosamine + UDP (R00414, EC 3.2.1.183). Catalysed by bifunctional UDP-N-acetylglucosamine 2-epimerase / N-acetylmannosamine kinase: gne (132994223), 132994239.
Step 2: N-Acetyl-D-mannosamine => N-Acetyl-D-mannosamine 6-phosphate. ATP + N-Acetyl-D-mannosamine <=> ADP + N-Acetyl-D-mannosamine 6-phosphate (R02705, EC 2.7.1.60). Catalysed by bifunctional UDP-N-acetylglucosamine 2-epimerase / N-acetylmannosamine kinase: gne, 132994239.
Step 3: N-Acetyl-D-mannosamine 6-phosphate => N-Acetylneuraminate 9-phosphate. N-Acetylneuraminate 9-phosphate + Orthophosphate <=> N-Acetyl-D-mannosamine 6-phosphate + Phosphoenolpyruvate + H2O (R04435, EC 2.5.1.56, 2.5.1.57). Catalysed by sialic acid synthase: 132985410, 132985440.
Step 4: N-Acetylneuraminate 9-phosphate => N-Acetylneuraminate. N-Acetylneuraminate 9-phosphate + H2O <=> N-Acetylneuraminate + Orthophosphate (R01805, EC 3.1.3.29). Catalysed by N-acylneuraminate-9-phosphatase: nanp (132975892).
Step 5: N-Acetylneuraminate <=> CMP-N-acetylneuraminate. CTP + N-Acetylneuraminate <=> Diphosphate + CMP-N-acetylneuraminate (R01117, EC 2.7.7.43). Catalysed by N-acylneuraminate/3-deoxy-D-glycero-D-galacto-nononate cytidylyltransferase: cmasa (132958307).
Step 6: CMP-N-acetylneuraminate <=> CMP-N-glycoloylneuraminate. CMP-N-acetylneuraminate + 2 Ferrocytochrome b5 + Oxygen + 2 H+ <=> CMP-N-glycoloylneuraminate + 2 Ferricytochrome b5 + H2O (R01115, EC 1.14.18.2). Catalysed by CMP-N-acetylneuraminate monooxygenase: cmah (132956293), 132956309.

[Reaction sequence 2]
Step 1: D-Fructose 6-phosphate => D-Glucosamine 6-phosphate. L-Glutamine + D-Fructose 6-phosphate <=> L-Glutamate + D-Glucosamine 6-phosphate (R00768, EC 2.6.1.16). Catalysed by glutamine---fructose-6-phosphate transaminase (isomerizing): gfpt1 (132974060), gfpt2 (132981811).
Step 2: D-Glucosamine 6-phosphate => N-Acetyl-D-glucosamine 6-phosphate. Acetyl-CoA + D-Glucosamine 6-phosphate <=> CoA + N-Acetyl-D-glucosamine 6-phosphate (R02058, EC 2.3.1.4). Catalysed by glucosamine-phosphate N-acetyltransferase: gnpnat1 (132975936).
Step 3: N-Acetyl-D-glucosamine 6-phosphate <=> N-Acetyl-alpha-D-glucosamine 1-phosphate (R08193, EC 5.4.2.3). Catalysed by phosphoacetylglucosamine mutase: pgm3 (132985105).
Step 4: N-Acetyl-alpha-D-glucosamine 1-phosphate => UDP-N-acetyl-alpha-D-glucosamine. UTP + N-Acetyl-alpha-D-glucosamine 1-phosphate <=> Diphosphate + UDP-N-acetyl-alpha-D-glucosamine (R00416, EC 2.7.7.23). Catalysed by UDP-N-acetylglucosamine/UDP-N-acetylgalactosamine diphosphorylase: uap1 (132972023), uap1l1 (132992173).

[Reaction sequence 3]
Step 1: alpha-D-Glucose => alpha-D-Glucose 6-phosphate. ATP + alpha-D-Glucose <=> ADP + alpha-D-Glucose 6-phosphate (R01786, EC 2.7.1.1, 2.7.1.2). Catalysed by hexokinase: hk2 (132973718), hkdc1 (132975344), 132975351, 132982995, 132988619; glucokinase: gck (132974478).
Step 2: alpha-D-Glucose 6-phosphate => D-Glucose 1-phosphate. D-Glucose 1-phosphate <=> alpha-D-Glucose 6-phosphate (R00959, EC 5.4.2.2). Catalysed by phosphoglucomutase: pgm1 (132969684), 132978899; phosphoglucomutase / phosphopentomutase: pgm2 (132995121).
Step 3: D-Glucose 1-phosphate => UDP-glucose. UTP + D-Glucose 1-phosphate <=> Diphosphate + UDP-glucose (R00289, EC 2.7.7.9). Catalysed by UTP--glucose-1-phosphate uridylyltransferase: ugp2b (132975601), 132994592.

[Reaction sequence 4]
Step 1: D-Mannose => D-Mannose 6-phosphate. ATP + D-Mannose <=> ADP + D-Mannose 6-phosphate (R01326, EC 2.7.1.1). Catalysed by hexokinase: hk2, hkdc1, 132975351, 132982995, 132988619.
Step 2: D-Mannose 6-phosphate <=> D-Mannose 1-phosphate (R01818, EC 5.4.2.8). Catalysed by phosphomannomutase: pmm1 (132953867), pmm2 (132982400).
Step 3: D-Mannose 1-phosphate => GDP-mannose. GTP + D-Mannose 1-phosphate <=> Diphosphate + GDP-mannose (R00885, EC 2.7.7.13). Catalysed by mannose-1-phosphate guanylyltransferase: gmppb (132976984), gmppaa (132987212).

[Reaction sequence 5]
Step 1: alpha-D-Galactose => alpha-D-Galactose 1-phosphate. ATP + alpha-D-Galactose <=> ADP + alpha-D-Galactose 1-phosphate (R01092, EC 2.7.1.6). Catalysed by galactokinase: galk1 (132955360).
Step 2: alpha-D-Galactose 1-phosphate => UDP-alpha-D-galactose. UDP-glucose + alpha-D-Galactose 1-phosphate <=> D-Glucose 1-phosphate + UDP-alpha-D-galactose (R00955, EC 2.7.7.12). Catalysed by UDPglucose--hexose-1-phosphate uridylyltransferase: galt (132992151).

[Reaction sequence 6]
Step 1: GDP-mannose => GDP-4-dehydro-6-deoxy-D-mannose. GDP-mannose <=> GDP-4-dehydro-6-deoxy-D-mannose + H2O (R00888, EC 4.2.1.47). Catalysed by GDPmannose 4,6-dehydratase: gmds (132968771).
Step 2: GDP-4-dehydro-6-deoxy-D-mannose => GDP-L-fucose. GDP-L-fucose + NADP+ <=> GDP-4-dehydro-6-deoxy-D-mannose + NADPH + H+ (R05692, EC 1.1.1.271). Catalysed by GDP-L-fucose synthase: 132968855, 132995292.

[Reaction sequence 7]
Step 1: L-Fucose => L-Fucose 1-phosphate. ATP + L-Fucose <=> ADP + L-Fucose 1-phosphate (R03161, EC 2.7.1.52). Catalysed by fucokinase: 132972996.
Step 2: L-Fucose 1-phosphate => GDP-L-fucose. GTP + L-Fucose 1-phosphate <=> Diphosphate + GDP-L-fucose (R01951, EC 2.7.7.30). Catalysed by fucose-1-phosphate guanylyltransferase: fpgt (132960826).

[Reaction sequence 8 (genes listed for only part of it)]
Step 1: UDP-glucose => UDP-glucuronate. UDP-glucose + H2O + 2 NAD+ <=> UDP-glucuronate + 2 NADH + 2 H+ (R00286, EC 1.1.1.22). Catalysed by UDPglucose 6-dehydrogenase: ugdh (132995263).
Step 2: UDP-glucuronate => UDP-D-xylose. UDP-glucuronate <=> UDP-D-xylose + CO2 (R01384, EC 4.1.1.35). Catalysed by UDP-glucuronate decarboxylase: uxs1 (132986748).
Step 3: UDP-D-xylose <=> UDP-L-arabinose. Reaction R01473. No gene is listed for this step.

[Reaction sequence 9 (genes listed for only part of it)]
Step 1: myo-Inositol => D-Glucuronate. myo-Inositol + Oxygen <=> D-Glucuronate + H2O (R01184, EC 1.13.99.1). Catalysed by inositol oxygenase: miox (132972454).
Step 2: D-Glucuronate => D-Glucuronate 1-phosphate. ATP + D-Glucuronate <=> ADP + D-Glucuronate 1-phosphate (R01476, EC 2.7.1.43). Catalysed by glucuronokinase: gkup (132980086).
Step 3: D-Glucuronate 1-phosphate => UDP-glucuronate. Reaction R01381. No gene is listed for this step.

[Further reactions]
* dTDP-glucose => dTDP-4-oxo-6-deoxy-D-glucose. dTDP-glucose <=> dTDP-4-oxo-6-deoxy-D-glucose + H2O (R06513, EC 4.2.1.46). Catalysed by dTDP-glucose 4,6-dehydratase: 132959372.
* D-Fructose 6-phosphate <=> D-Mannose 6-phosphate. D-Mannose 6-phosphate <=> D-Fructose 6-phosphate (R00772, EC 5.3.1.8). Catalysed by mannose-6-phosphate isomerase: mpi (132972838).
* N-Acetyl-alpha-D-galactosamine 1-phosphate => UDP-N-acetyl-D-galactosamine. UTP + N-Acetyl-alpha-D-galactosamine 1-phosphate <=> Diphosphate + UDP-N-acetyl-D-galactosamine (R10183, EC 2.7.7.83). Catalysed by UDP-N-acetylglucosamine/UDP-N-acetylgalactosamine diphosphorylase: uap1, uap1l1.
* D-Mannose 6-phosphate => 3-Deoxy-D-glycero-D-galacto-non-2-ulopyranosonate 9-phosphate. Phosphoenolpyruvate + D-Mannose 6-phosphate + H2O <=> 3-Deoxy-D-glycero-D-galacto-non-2-ulopyranosonate 9-phosphate + Orthophosphate (R11439, EC 2.5.1.132). Catalysed by sialic acid synthase: 132985410, 132985440.
* 3-Deoxy-D-glycero-D-galacto-non-2-ulopyranosonate => CMP-3-deoxy-D-glycero-D-galacto-non-2-ulopyranosonate. CTP + 3-Deoxy-D-glycero-D-galacto-non-2-ulopyranosonate <=> Diphosphate + CMP-3-deoxy-D-glycero-D-galacto-non-2-ulopyranosonate (R11441, EC 2.7.7.92). Catalysed by N-acylneuraminate/3-deoxy-D-glycero-D-galacto-nononate cytidylyltransferase: cmasa.
* N-Acetyl-D-glucosamine => N-Acetyl-D-glucosamine 6-phosphate. ATP + N-Acetyl-D-glucosamine <=> ADP + N-Acetyl-D-glucosamine 6-phosphate (R01201, EC 2.7.1.59). Catalysed by N-acetylglucosamine kinase: nagk (132958464).
* UDP-glucose <=> UDP-alpha-D-galactose (R00291, EC 5.1.3.2). Catalysed by UDP-glucose 4-epimerase: gale (132993038).
* alpha-D-Glucose 6-phosphate <=> D-Fructose 6-phosphate (R13199, EC 5.3.1.9). Catalysed by glucose-6-phosphate isomerase: gpia (132973028), gpib (132977481).
* D-Fructose => D-Fructose 6-phosphate. ATP + D-Fructose <=> ADP + D-Fructose 6-phosphate (R00760, EC 2.7.1.1). Catalysed by hexokinase: hk2, hkdc1, 132975351, 132982995, 132988619.
* D-Glucosamine => D-Glucosamine 6-phosphate. ATP + D-Glucosamine <=> ADP + D-Glucosamine 6-phosphate (R01961, EC 2.7.1.1). Catalysed by hexokinase: hk2, hkdc1, 132975351, 132982995, 132988619.
* N-Acetyl-D-galactosamine => N-Acetyl-alpha-D-galactosamine 1-phosphate. N-Acetyl-D-galactosamine + ATP <=> N-Acetyl-alpha-D-galactosamine 1-phosphate + ADP (R08967, EC 2.7.1.157). Catalysed by N-acetylgalactosamine kinase: galk2 (132972640).

The pathway described above: Biosynthesis of nucleotide sugars - Labrus mixtus (cuckoo wrasse)
KEGG pathway lmix01250
Class: Pathway map

[Modules complete in this genome]
* UDP-Glc biosynthesis, Glc => UDP-Glc (M00549)
* UDP-Gal biosynthesis, Gal => UDP-Gal (M00554)
* UDP-GlcNAc biosynthesis, eukaryotes, Fru-6P => UDP-GlcNAc (M00892)
* CMP-Neu5Ac/Neu5Gc biosynthesis, animals, UDP-GlcNAc => CMP-Neu5Ac => CMP-Neu5Gc (M00955)
* GDP-L-Fuc biosynthesis, GDP-Man => GDP-L-Fuc (M01016)
* UDP-GlcNAc biosynthesis, GlcNAc => UDP-GlcNAc (M01003)
* GDP-Man biosynthesis, Man => GDP-Man (M01015)
* GDP-L-Fuc biosynthesis, L-Fuc => GDP-L-Fuc (M01001)
* GDP-Man biosynthesis, Fru-6P => GDP-Man (M01000)
